Cardiolipin Biosynthesis CL(i-12:0/a-15:0/a-13:0/a-21:0)[rac] (SMP0591749)

Organism: Rattus norvegicus
Category: Metabolite Pathway / Metabolic
Propagated by homology from SMP0362537

Summary:
Cardiolipin (CL) is an important component of the inner mitochondrial membrane where it constitutes about 20% of the total lipid composition. It is essential for the optimal function of numerous enzymes that are involved in mitochondrial energy metabolism (Wikipedia). Cardiolipin biosynthesis occurs mainly in the mitochondria, but there also exists an alternative synthesis route for CDP-diacylglycerol that takes place in the endoplasmic reticulum. This second route may supplement this pathway. All membrane-localized enzymes are coloured dark green in the image. First, dihydroxyacetone phosphate (or glycerone phosphate) from glycolysis is used by the cytosolic enzyme glycerol-3-phosphate dehydrogenase [NAD(+)] to synthesize sn-glycerol 3-phosphate. Second, the mitochondrial outer membrane enzyme glycerol-3-phosphate acyltransferase esterifies an acyl-group to the sn-1 position of sn-glycerol 3-phosphate to form 1-acyl-sn-glycerol 3-phosphate (lysophosphatidic acid or LPA). Third, the enzyme 1-acyl-sn-glycerol-3-phosphate acyltransferase converts LPA into phosphatidic acid (PA or 1,2-diacyl-sn-glycerol 3-phosphate) by esterifying an acyl-group to the sn-2 position of the glycerol backbone. PA is then transferred to the inner mitochondrial membrane to continue cardiolipin synthesis. Fourth, magnesium-dependent phosphatidate cytidylyltransferase catalyzes the conversion of PA into CDP-diacylglycerol. Fifth, CDP-diacylglycerol--glycerol-3-phosphate 3-phosphatidyltransferase synthesizes phosphatidylglycerophosphate (PGP). Sixth, phosphatidylglycerophosphatase and protein-tyrosine phosphatase dephosphorylates PGP to form phosphatidylglycerol (PG). Last, cardiolipin synthase catalyzes the synthesis of cardiolipin by transferring a phosphatidyl group from a second CDP-diacylglycerol to PG. It requires a divalent metal cation cofactor.

References:
PMID 15057822, PMID 22673903, PMID 15489334, PMID 15632090